One subsystem of Path2Models BMID000000141283, a genome-scale metabolic model of Mycobacterium tuberculosis CDC1551: 5 reactions and 9 genes.
The model assigns no subsystems; reactions are grouped by the KEGG pathway of their KEGG reaction, so a group may be only a fragment of its pathway. Arrows are two-way because the pipeline did not curate directions.

reaction | equation | compartment | EC | gene rule | PMID
R03898 | H2O + citraconate(2-) <=> D-erythro-3-methylmalate(2-) | intracellular | 4.2.1.35 | MT3065 or MT3066 | -
(2R,3S)-3-methylmalate:NAD+ oxidoreductase | NADH(2-) + CO(2) + 2-oxobutanoate <=> D-erythro-3-methylmalate(2-) + NAD(+) | intracellular | 1.1.1.85, 1.1.1.n5 | MT3073 | -
(R)-2-Methylmalate hydro-lyase | H2O + citraconate(2-) <=> D-citramalate(2-) | intracellular | 4.2.1.35 | MT3065 or MT3066 | -
pyruvate:pyruvate acetaldehydetransferase (decarboxylating) | H(+) + 2 pyruvate <=> CO(2) + 2-acetyllactate | intracellular | 2.2.1.6, 4.1.3.18 | MT1868 or MT3082 or MT3083 or MT3576 | -
Itaconate:CoA ligase (ADP-forming) | CoA + itaconate(2-) + ATP <=> itaconyl-CoA(5-) + ADP + phosphate | intracellular | 6.2.1.5 | MT0978 or MT0979 | -

Genes: MT3065, MT3066, MT3073, MT1868, MT3082, MT3083, MT3576, MT0978, MT0979

Subsystem: C5-Branched dibasic acid metabolism